C5-Branched dibasic acid metabolism - Corynebacterium diphtheriae NCTC11397
KEGG pathway cdip00660
Organism: Corynebacterium diphtheriae NCTC11397 (Prokaryotes > Bacteria > Actinomycetota > Corynebacterium)
Genes are placed on KEGG's reference pathway by orthology. The organism may not use every step.
Class: Metabolism > Carbohydrate metabolism

Isoleucine biosynthesis, pyruvate => 2-oxobutanoate (module M00535, partly present):
1) Pyruvate => (R)-2-Methylmalate. Reaction R07399. No gene is listed for this step.
2) (R)-2-Methylmalate <=> 2-Methylmaleate. (R)-2-Methylmalate <=> 2-Methylmaleate + H2O (R03896, EC 4.2.1.35). Catalysed by 3-isopropylmalate/(R)-2-methylmalate dehydratase large subunit: leuC (ERS451417_01042); 3-isopropylmalate/(R)-2-methylmalate dehydratase small subunit: leuD (ERS451417_01043).
3) 2-Methylmaleate <=> D-erythro-3-Methylmalate. 2-Methylmaleate + H2O <=> D-erythro-3-Methylmalate (R03898, EC 4.2.1.35). Catalysed by 3-isopropylmalate/(R)-2-methylmalate dehydratase large subunit: leuC; 3-isopropylmalate/(R)-2-methylmalate dehydratase small subunit: leuD.
4) D-erythro-3-Methylmalate <=> 2-Oxobutanoate. 2-Oxobutanoate + CO2 + NADH + H+ <=> D-erythro-3-Methylmalate + NAD+ (R00994, EC 1.1.1.85). Catalysed by 3-isopropylmalate dehydrogenase: leuB (ERS451417_01015).

Further reactions:
  Pyruvate => (S)-2-Acetolactate. (S)-2-Acetolactate + CO2 <=> 2 Pyruvate (R00226, EC 2.2.1.6). Catalysed by acetolactate synthase I/II/III large subunit: ilvB (ERS451417_01008); acetolactate synthase I/III small subunit: ilvN (ERS451417_01009).
  (S)-2-Acetolactate => (R)-Acetoin. (S)-2-Acetolactate <=> (R)-Acetoin + CO2 (R02948, EC 4.1.1.5). Catalysed by acetolactate decarboxylase: alsD (ERS451417_00893).
